One subsystem of Path2Models BMID000000140406, a genome-scale metabolic model of Micavibrio aeruginosavorus (strain ARL-13): 23 reactions and 40 genes.
The model assigns no subsystems; reactions are grouped by the KEGG pathway of their KEGG reaction, so a group may be only a fragment of its pathway. Arrows are two-way because the pipeline did not curate directions.

1. ATP:L-aspartate 4-phosphotransferase, EC 2.7.2.4
   ATP + L-aspartate(1-) ⇌ 4-phosphonato-L-aspartic acid(2-) + ADP  (intracellular)
   Genes: MICA_1435 or MetaCyc_GJBW_1434_MONOMER

2. L-Aspartate-4-semialdehyde:NADP+ oxidoreductase (phosphorylating), EC 1.2.1.11
   H(+) + 4-phosphonato-L-aspartic acid(2-) + NADPH ⇌ L-aspartate 4-semialdehyde + NADP(+) + phosphate  (intracellular)
   Genes: MICA_1928 or MetaCyc_GJBW_1926_MONOMER

3. L-Homoserine:NAD+ oxidoreductase, EC 1.1.1.3
   H(+) + NADH(2-) + L-aspartate 4-semialdehyde ⇌ L-homoserine zwitterion + NAD(+)  (intracellular)
   Genes: MICA_1034

4. ATP:L-homoserine O-phosphotransferase, EC 2.7.1.39
   H(+) + O-phosphonato-L-homoserine(2-) + ADP ⇌ ATP + L-homoserine zwitterion  (intracellular)
   Genes: MICA_811 or MetaCyc_GJBW_811_MONOMER

5. L-homoserine:NADP+ oxidoreductase, EC 1.1.1.3
   H(+) + L-aspartate 4-semialdehyde + NADPH ⇌ L-homoserine zwitterion + NADP(+)  (intracellular)
   Genes: MICA_1034 or MetaCyc_GJBW_1034_MONOMER

6. D-Glycerate:NADP+ 2-oxidoreductase, EC 1.1.1.79, 1.1.1.81, 1.1.1.92
   H(+) + 3-hydroxypyruvate + NADPH ⇌ D-glycerate + NADP(+)  (intracellular)
   Genes: MICA_240

7. D-Glycerate:NAD+ 2-oxidoreductase, EC 1.1.1.26, 1.1.1.29, 1.1.1.79, 1.1.1.81
   H(+) + NADH(2-) + 3-hydroxypyruvate ⇌ D-glycerate + NAD(+)  (intracellular)
   Genes: MICA_240

8. 3-Phospho-D-glycerate:NAD+ 2-oxidoreductase, EC 1.1.1.95
   H(+) + NADH(2-) + 3-phospho-hydroxypyruvate ⇌ 3-phospho-D-glycerate + NAD(+)  (intracellular)
   Genes: MICA_100 or MetaCyc_GJBW_100_MONOMER

9. 2-Phospho-D-glycerate 2,3-phosphomutase, EC 5.4.2.1, 5.4.2.4
   3-phospho-D-glycerate ⇌ 2-phospho-D-glycerate  (intracellular)
   Genes: MICA_1290 or MICA_1505 or MICA_736 or MetaCyc_GJBW_736_MONOMER or MetaCyc_GJBW_1289_MONOMER or MetaCyc_GJBW_1504_MONOMER or MetaCyc_GJBW_1965_MONOMER or MetaCyc_GJBW_2363_MONOMER or MetaCyc_GJBW_1105_MONOMER

10. L-threonine:NAD+ oxidoreductase, EC 1.1.1.103
   2 H(+) + NADH(2-) + L-2-amino-3-oxobutanoate ⇌ L-threonine zwitterion + NAD(+)  (intracellular)
   Genes: MICA_1402 or MetaCyc_GJBW_1401_MONOMER

11. dihydrolipoylprotein:NAD+ oxidoreductase, EC 1.8.1.4
   H(+) + NADH(2-) + lipoylprotein ⇌ dihydrolipoylprotein + NAD(+)  (intracellular)
   Genes: MICA_1293 or MICA_663

12. S-aminomethyldihydrolipoylprotein:(6S)-tetrahydrofolate aminomethyltransferase (ammonia-forming), EC 2.1.2.10
   NH4(+) + dihydrolipoylprotein + (6R)-5,10-methylenetetrahydrofolate ⇌ (6S)-5,6,7,8-tetrahydrofolate + S(8)-aminomethyldihydrolipoylprotein  (intracellular)
   Genes: MICA_1412 or MICA_987

13. glycine:lipoylprotein oxidoreductase (decarboxylating and acceptor-aminomethylating), EC 1.4.4.2
   CO(2) + S(8)-aminomethyldihydrolipoylprotein ⇌ glycine + lipoylprotein  (intracellular)
   Genes: MICA_1408 or MICA_1409

14. 5,10-Methylenetetrahydrofolate:glycine hydroxymethyltransferase, EC 2.1.2.1
   (6R)-5,10-methylenetetrahydrofolate + H2O + glycine ⇌ L-serine + (6S)-5,6,7,8-tetrahydrofolate  (intracellular)
   Genes: MICA_987 or MICA_1412 or MetaCyc_GJBW_987_MONOMER

15. O-phospho-L-serine phosphohydrolase, EC 3.1.3.2, 3.1.3.26, 3.1.3.3, 3.1.3.8
   H2O + O-phospho-L-serine ⇌ L-serine + phosphate  (intracellular)
   Genes: MICA_97 or MetaCyc_GJBW_97_MONOMER

16. L-Serine:glyoxylate aminotransferase, EC 2.6.1.45
   L-serine + glyoxylate ⇌ glycine + 3-hydroxypyruvate  (intracellular)
   Genes: MICA_987

17. Acetyl-CoA:glycine C-acetyltransferase, EC 2.3.1.29, 2.3.1.37
   H(+) + CoA + L-2-amino-3-oxobutanoate ⇌ acetyl-CoA(4-) + glycine  (intracellular)
   Genes: MICA_1401 or MetaCyc_GJBW_1400_MONOMER

18. succinyl-CoA:glycine C-succinyltransferase (decarboxylating), EC 2.3.1.37
   H(+) + glycine + succinyl-CoA(5-) ⇌ CoA + CO(2) + 5-aminolevulinate  (intracellular)
   Genes: MICA_786

19. L-serine hydro-lyase (adding homocysteine; L-cystathionine-forming), EC 4.2.1.22
   H2O + L-cystathionine dizwitterion ⇌ homocysteine zwitterion + L-serine  (intracellular)
   Genes: MetaCyc_GJBW_911_MONOMER or MetaCyc_GJBW_1026_MONOMER

20. O-phospho-L-homoserine phosphate-lyase (adding water;L-threonine-forming), EC 4.2.3.1, 4.2.99.2
   O-phosphonato-L-homoserine(2-) + H2O ⇌ L-threonine zwitterion + phosphate  (intracellular)
   Genes: MICA_2290 or MetaCyc_GJBW_2287_MONOMER

21. 3-Phosphoserine:2-oxoglutarate aminotransferase, EC 2.6.1.52
   2-oxoglutarate + O-phospho-L-serine ⇌ 3-phospho-hydroxypyruvate + L-glutamate  (intracellular)
   Genes: MICA_99 or MetaCyc_GJBW_99_MONOMER

22. L-cystathionine cysteine-lyase (deaminating; 2-oxobutanoate-forming), EC 4.4.1.1
   H2O + L-cystathionine dizwitterion ⇌ NH4(+) + 2-oxobutanoate + L-cysteine zwitterion  (intracellular)
   Genes: MetaCyc_GJBW_1026_MONOMER

23. aminoacetone:oxygen oxidoreductase(deaminating), EC 1.4.3.21, 1.4.3.4
   NH4(+) + hydrogen peroxide + methylglyoxal ⇌ ammonioacetone + H2O + dioxygen  (intracellular)

Subsystem: Glycine, serine and threonine metabolism